Aminosugar metabolism in Escherichia coli EC1866
Subsystem of AGORA2 Escherichia coli EC1866, a genome-scale metabolic model of Escherichia coli EC1866, version 2.01. It holds 19 reactions and 30 genes.

1. N-Acetylneuraminate lyase (ACNML), EC 4.1.3.3
   N-acetylneuraminate → N-acetyl-D-mannosamine + Pyruvate  (cytosol)
   Genes: (ECEC1866_RS07225 or WP_000224714.1) or (ECEC1866_RS07225 or WP_000224714.1)

2. N-Acetylglucosamine 2-Epimerase (ACGAM2E), EC 5.1.3.8
   N-acetyl-D-glucosamine ⇌ N-acetyl-D-mannosamine  (cytosol)
   Genes: WP_001453082.1

3. N-Acetyl-D-Mannosamine Kinase (AMANK), EC 2.7.1.60
   N-acetyl-D-mannosamine + ATP → N-acetyl-D-mannosamine 6-phosphate(2-) + ADP + H+  (cytosol)
   Genes: WP_000209030.1 or ECEC1866_RS07240

4. N-acetylmannosamine 6-phosphate epimerase (AMANAPEr), EC 5.1.3.9
   N-acetyl-D-mannosamine 6-phosphate(2-) ⇌ N-acetyl-D-glucosamine 6-phosphate(2-)  (cytosol)
   Genes: ECEC1866_RS07235 or WP_001301938.1

5. Phosphoacetylglucosamine Mutase (ACGAMPM), EC 5.4.2.3
   N-acetyl-D-glucosamine 6-phosphate(2-) ⇌ N-Acetyl-D-glucosamine 1-phosphate  (cytosol)
   Genes: WP_000816471.1 or ECEC1866_RS01460

6. UDP-N-Acetylglucosamine Diphosphorylase (UAGDP), EC 2.7.7.23
   N-Acetyl-D-glucosamine 1-phosphate + H+ + UTP → Diphosphate + UDP-N-acetyl-alpha-D-glucosamine(2-)  (cytosol)
   Genes: 1005551.3.4491_5_4.peg

7. UDP-N-acetylglucosamine 2-epimerase (UAG2E), EC 5.1.3.14
   UDP-N-acetyl-alpha-D-glucosamine(2-) ⇌ UDP-N-acetyl-D-mannosamine  (cytosol)
   Genes: ECEC1866_RS04205

8. UDP-N-acetyl-D-mannosamine oxidoreductase (UACMAMO), EC 1.1.1.336
   H2O + 2 NAD+ + UDP-N-acetyl-D-mannosamine → 3 H+ + 2 NADH + UDP-N-acetyl-D-mannosaminouronate  (cytosol)
   Genes: ECEC1866_RS04200 or WP_000006621.1

9. UDP-N-acetyl-D-glucosamine 2-epimerase (Hydrolysis) (UAG2EMA), EC 3.2.1.183, 5.1.3.14, 5.1.3.7
   H2O + UDP-N-acetyl-alpha-D-glucosamine(2-) ⇌ N-acetyl-D-mannosamine + H+ + UDP  (cytosol)
   Genes: ECEC1866_RS04205

10. N-Acetyl-D-mannosamine 6-phosphate hydrolase (AMAPH)
   N-acetyl-D-mannosamine + phosphate ⇌ N-acetyl-D-mannosamine 6-phosphate(2-) + H2O  (cytosol)
   Genes: WP_001302045.1

11. UDP-N-Acetylglucosamine 4-Epimerase (UAG4E), EC 5.1.3.7
   UDP-N-acetyl-alpha-D-glucosamine(2-) ⇌ UDP-N-acetyl-D-galactosamine(2-)  (cytosol)
   Genes: ECEC1866_RS22475 or (ECEC1866_RS22475 or ECEC1866_RS13780 or WP_001265448.1)

12. UDP-N-acetylglucosamine acyltransferase (UAGAAT), EC 2.3.1.129
   (R)-3-Hydroxytetradecanoyl-[acyl-carrier protein] + UDP-N-acetyl-alpha-D-glucosamine(2-) ⇌ acyl carrier protein + UDP-3-O-(3-hydroxytetradecanoyl)-N-acetylglucosamine  (cytosol)
   Genes: WP_000565963.1 or ECEC1866_RS00505

13. UDP-N-acetylglucosamine 1-carboxyvinyltransferase (EC 2.5.1.7) (UAGCVT_r)
   Phosphoenolpyruvate + UDP-N-acetyl-alpha-D-glucosamine(2-) ⇌ phosphate + UDP-N-acetyl-3-O-(1-carboxyvinyl)-D-glucosamine  (cytosol)
   Genes: WP_000357265.1 or ECEC1866_RS07370

14. N-Acetylglucosamine-6-Phosphate Deacetylase (AGDC), EC 3.5.1.25
   N-acetyl-D-glucosamine 6-phosphate(2-) + H2O → Acetate + D-Glucosamine 6-phosphate  (cytosol)
   Genes: WP_000271153.1 or ECEC1866_RS22885 or WP_001301829.1

15. Glucosamine-6-Phosphate Deaminase (G6PDA), EC 3.5.99.6
   D-Glucosamine 6-phosphate + H2O → D-Fructose 6-phosphate + Ammonium  (cytosol)
   Genes: WP_001237072.1 or ECEC1866_RS22880

16. Glutamine-Fructose-6-Phosphate Transaminase (GF6PTA), EC 2.6.1.16
   D-Fructose 6-phosphate + L-glutamine → D-Glucosamine 6-phosphate + L-glutamate  (cytosol)
   Genes: 1005551.3.4490.peg

17. Hexosaminidase (AHEXASE3), EC 3.2.1.52
   N,N-diacetylchitobiose + H2O ⇌ 2 N-acetyl-D-glucosamine  (cytosol)
   Genes: WP_000529292.1

18. UDPglucosamine 4-epimerase (G4E)
   UDP-glucosamine ⇌ UDP-galactosamine  (cytosol)
   Genes: ECEC1866_RS22475 or ECEC1866_RS13780 or WP_001265448.1

19. Hexokinase (D-Glucosamine:ATP) (HEX10), EC 2.7.1.1, 2.7.1.8
   ATP + D-Glucosamine → ADP + D-Glucosamine 6-phosphate + H+  (cytosol)
   Genes: WP_001208146.1 or ECEC1866_RS12725

Genes: WP_001453082.1, WP_000816471.1, ECEC1866_RS01460, ECEC1866_RS07225, WP_000224714.1, WP_000271153.1, ECEC1866_RS22885, WP_001301829.1, WP_000529292.1, ECEC1866_RS07235, WP_001301938.1, WP_000209030.1, ECEC1866_RS07240, WP_001302045.1, ECEC1866_RS22475, ECEC1866_RS13780, WP_001265448.1, WP_001237072.1, ECEC1866_RS22880, 1005551.3.4490.peg, WP_001208146.1, ECEC1866_RS12725, ECEC1866_RS04200, WP_000006621.1, ECEC1866_RS04205, WP_000565963.1, ECEC1866_RS00505, WP_000357265.1, ECEC1866_RS07370, 1005551.3.4491_5_4.peg